Cardiolipin Biosynthesis CL(18:2(9Z,12Z)/18:2(9Z,12Z)/20:3(11Z,14Z,17Z)/22:5(4Z,7Z,10Z,13Z,16Z)) (SMP0657631)

Organism: Rattus norvegicus
Category: Metabolite Pathway / Metabolic

Description:
Cardiolipin (CL) is an important component of the inner mitochondrial membrane where it constitutes about 20% of the total lipid composition. It is essential for the optimal function of numerous enzymes that are involved in mitochondrial energy metabolism (Wikipedia). Cardiolipin biosynthesis occurs mainly in the mitochondria, but there also exists an alternative synthesis route for CDP-diacylglycerol that takes place in the endoplasmic reticulum. This second route may supplement this pathway. All membrane-localized enzymes are coloured dark green in the image. First, dihydroxyacetone phosphate (or glycerone phosphate) from glycolysis is used by the cytosolic enzyme glycerol-3-phosphate dehydrogenase [NAD(+)] to synthesize sn-glycerol 3-phosphate. Second, the mitochondrial outer membrane enzyme glycerol-3-phosphate acyltransferase esterifies an acyl-group to the sn-1 position of sn-glycerol 3-phosphate to form 1-acyl-sn-glycerol 3-phosphate (lysophosphatidic acid or LPA). Third, the enzyme 1-acyl-sn-glycerol-3-phosphate acyltransferase converts LPA into phosphatidic acid (PA or 1,2-diacyl-sn-glycerol 3-phosphate) by esterifying an acyl-group to the sn-2 position of the glycerol backbone. PA is then transferred to the inner mitochondrial membrane to continue cardiolipin synthesis. Fourth, magnesium-dependent phosphatidate cytidylyltransferase catalyzes the conversion of PA into CDP-diacylglycerol. Fifth, CDP-diacylglycerol--glycerol-3-phosphate 3-phosphatidyltransferase synthesizes phosphatidylglycerophosphate (PGP). Sixth, phosphatidylglycerophosphatase and protein-tyrosine phosphatase dephosphorylates PGP to form phosphatidylglycerol (PG). Last, cardiolipin synthase catalyzes the synthesis of cardiolipin by transferring a phosphatidyl group from a second CDP-diacylglycerol to PG. It requires a divalent metal cation cofactor.

References:
PMID 15057822, PMID 22673903, PMID 15489334, PMID 15632090